Pyrimidine metabolism in Gardnerella vaginalis 409-05
Subsystem of 553190.4 (emmamglass/PATHGENN), a genome-scale metabolic model of Gardnerella vaginalis 409-05. It holds 32 reactions and 36 genes.
The model file names no subsystems; reactions are grouped by the subsystem or pathway that their identifiers have in BiGG, VMH, KEGG or MetaCyc, so a group may be only a fragment of its pathway.
The model names genes by KEGG entries, such as gva:HMPREF0424_1348. These are probably homologs, not this organism's own genes.

1. Dctp Deaminase (rxn32567_c), EC 3.5.4.13
   dCTP + H2O + H+ <=> dUTP + NH3  (cytosol)
   Genes: gva:HMPREF0424_1348

2. Dutp Pyrophosphatase (rxn32257_c), EC 3.6.1.19, 3.6.1.23
   H2O + dUTP => PPi + 2 H+ + dUMP  (cytosol)
   Genes: cst:CLOST_0588 or gva:HMPREF0424_0340 or gva:HMPREF0424_0703

3. ATP:dUMP phosphotransferase (rxn30447_c), EC 2.7.4.4, 2.7.4.9
   dUMP + ATP + H+ <=> dUDP + ADP  (cytosol)
   Genes: gva:HMPREF0424_1272

4. 2'-Deoxyuridine 5'-diphosphate:oxidized-thioredoxin (rxn30431_c), EC 1.17.4.1
   UDP + trdrd <=> H2O + dUDP + trdox  (cytosol)
   Genes: gva:HMPREF0424_0177 or gva:HMPREF0424_0176 or kcr:Kcr_0134 or jpo:G7058_09485

5. Thioredoxin Reductase (Nadph) (rxn32758_c), EC 1.6.4.5, 1.8.1.9
   trdox + NADPH + H+ <=> trdrd + NADP  (cytosol)
   Genes: mac:MA_1368 or ffa:FFWV33_10370 or myv:G155_14230 or gva:HMPREF0424_0054

6. 2'-Deoxycytidine diphosphate:oxidized-thioredoxin 2'-oxidoreductase (rxn30430_c), EC 1.17.4.1
   CDP + trdrd <=> dCDP + H2O + trdox  (cytosol)
   Genes: gva:HMPREF0424_0177 or gva:HMPREF0424_0176 or kcr:Kcr_0134 or jpo:G7058_09485

7. Cytidylate Kinase (rxn28376_c), EC 2.7.4.14, 2.7.4.25
   ATP + H+ + dCMP <=> ADP + dCDP  (cytosol)
   Genes: ske:Sked_19860

8. 5'-Nucleotidase (Dump) (rxn29956_c), EC 3.1.3.5
   H2O + dUMP => Deoxyuridine + Phosphate  (cytosol)
   Genes: bana:BARAN1_0251 or hip:CGSHiEE_04680

9. deoxyuridine:orthophosphate 2-deoxy-D-ribosyltransferase (rxn01799_c), EC 2.4.2.1, 2.4.2.23, 2.4.2.3
   Phosphate + Deoxyuridine <=> deoxyribose-1-phosphate + Uracil  (cytosol)
   Genes: atm:ANT_25940

10. UMP diphosphorylase (rxn29942_c), EC 2.4.2.9
   Uracil + PRPP => PPi + H+ + UMP  (cytosol)
   Genes: gva:HMPREF0424_0079

11. Rxnqt-4150 (rxn31059_c), EC 3.1.3.5
   H2O + UMP => Uridine + Phosphate  (cytosol)
   Genes: bana:BARAN1_0251 or hip:CGSHiEE_04680

12. Uridine:Phosphate Alpha-D-Ribosyltransferase (rxn01366_c), EC 2.4.2.2, 2.4.2.3
   Phosphate + Uridine <=> Uracil + Ribose 1-phosphate  (cytosol)
   Genes: atm:ANT_25940

13. Ump Kinase (rxn32095_c), EC 2.7.4.14, 2.7.4.22, 2.7.4.4
   ATP + H+ + UMP <=> ADP + UDP  (cytosol)
   Genes: gva:HMPREF0424_0807 or ske:Sked_19860

14. 5,10-Methylenetetrahydrofolate:dUMP C-methyltransferase (rxn32556_c), EC 2.1.1.45
   5-10-Methylenetetrahydrofolate + dUMP => dTMP + Dihydrofolate  (cytosol)
   Genes: gva:HMPREF0424_0404

15. Thymidylate Kinase (rxn33672_c), EC 2.7.4.12, 2.7.4.13, 2.7.4.9
   dTMP + ATP + H+ <=> dTDP + ADP  (cytosol)
   Genes: gva:HMPREF0424_1272

16. 5'-nucleotidase (dTMP) (rxn29955_c), EC 3.1.3.35, 3.1.3.5
   H2O + dTMP => Thymidine + Phosphate  (cytosol)
   Genes: bana:BARAN1_0251 or hip:CGSHiEE_04680

17. CARBPSYN-RXN (rxn38060_c), EC 6.3.5.5
   H2CO3 + H2O + 2 ATP + L-Glutamine => 2 ADP + Phosphate + L-Glutamate + 2 H+ + Carbamoylphosphate  (cytosol)
   Genes: gva:HMPREF0424_0918 or gva:HMPREF0424_0917 or haxi:HAALTHF_04080n

18. ASPCARBTRANS-RXN (rxn35448_c), EC 2.1.3.2
   Carbamoylphosphate + L-Aspartate => Phosphate + H+ + N-Carbamoyl-L-aspartate  (cytosol)
   Genes: gva:HMPREF0424_0927

19. Dihydroorotase (rxn35449_c), EC 3.5.2.3
   N-Carbamoyl-L-aspartate + H+ <=> S-Dihydroorotate + H2O  (cytosol)
   Genes: gva:HMPREF0424_0926

20. (S)-Dihydroorotate:Nad+ Oxidoreductase (rxn01361_c), EC 1.3.1.14, 1.3.3.2
   NAD + S-Dihydroorotate <=> Orotate + NADH + H+  (cytosol)
   Genes: gva:HMPREF0424_0923 or cpr:CPR_1197

21. OPRT (rxn38243_c), EC 2.4.2.10
   PPi + H+ + Orotidylic acid <=> PRPP + Orotate  (cytosol)
   Genes: bla:BLA_0674 or gva:HMPREF0424_0921

22. (S)-dihydroorotate:quinone oxidoreductase (rxn31423_c), EC 1.3.5.2
   Chinone + S-Dihydroorotate <=> Quinol + Orotate  (cytosol)
   Genes: gva:HMPREF0424_0305

23. 5'-Nucleotidase (Dcmp) (rxn29952_c), EC 3.1.3.-, 3.1.3.5
   dCMP + H2O => Deoxycytidine + Phosphate  (cytosol)
   Genes: bana:BARAN1_0251 or hip:CGSHiEE_04680

24. Cytidine-5'-Monophosphate Phosphohydrolase (rxn32982_c), EC 3.1.3.5, 3.1.3.91
   CMP + H2O => Cytidine + Phosphate  (cytosol)
   Genes: bana:BARAN1_0251 or hip:CGSHiEE_04680

25. ODCase (rxn38244_c), EC 4.1.1.23
   Orotidylic acid + H+ => CO2 + UMP  (cytosol)
   Genes: gva:HMPREF0424_0916 or gva:HMPREF0424_0925

26. ATP:pseudouridine 5'-phosphotransferase (rxn02375_c), EC 2.7.1.83
   Pseudouridine + ATP <=> Pseudouridine 5'-phosphate + ADP + H+  (cytosol)
   Genes: gva:HMPREF0424_0317

27. Cytidine-5'-Monophosphate Phosphoribohydrolase (rxn15049_c), EC 3.2.2.10
   H2O + CMP <=> Cytosine + alpha-D-Ribose 5-phosphate  (cytosol)
   Genes: xpo:XPG1_2741

28. P1,P4-Bis(5'-Uridyl)-Tetraphosphate Uridylohydrolase (rxn00714_c), EC 3.6.1.17
   UppppU + H2O => UTP + H+ + UMP  (cytosol)
   Genes: pas:Pars_2202

29. CTP aminohydrolase (rxn00407_c), EC 3.5.4.13
   CTP + H2O + H+ <=> NH3 + UTP  (cytosol)
   Genes: gva:HMPREF0424_1348

30. CTP synthase (rxn33242_c), EC 6.3.4.2
   H2O + ATP + L-Glutamine + UTP => ADP + Phosphate + L-Glutamate + CTP + 2 H+  (cytosol)
   Genes: gva:HMPREF0424_0382

31. Utp:Ammonia Ligase (Adp-Forming) (rxn32058_c), EC 6.3.4.2
   ATP + NH3 + UTP => ADP + Phosphate + CTP + 2 H+  (cytosol)
   Genes: gva:HMPREF0424_0382

32. Cytidylate Kinase (rxn27766_c), EC 2.7.4.14, 2.7.4.25
   ATP + CMP + H+ <=> ADP + CDP  (cytosol)
   Genes: ske:Sked_19860

Genes: gva:HMPREF0424_1348, gva:HMPREF0424_1272, gva:HMPREF0424_0926, gva:HMPREF0424_0927, gva:HMPREF0424_0918, gva:HMPREF0424_0917, haxi:HAALTHF_04080n, mac:MA_1368, ffa:FFWV33_10370, myv:G155_14230, gva:HMPREF0424_0054, cst:CLOST_0588, gva:HMPREF0424_0340, gva:HMPREF0424_0703, gva:HMPREF0424_0923, cpr:CPR_1197, bana:BARAN1_0251, hip:CGSHiEE_04680, gva:HMPREF0424_0079, gva:HMPREF0424_0177, gva:HMPREF0424_0176, kcr:Kcr_0134, jpo:G7058_09485, gva:HMPREF0424_0916, gva:HMPREF0424_0925, gva:HMPREF0424_0317, gva:HMPREF0424_0404, gva:HMPREF0424_0807, ske:Sked_19860, atm:ANT_25940, gva:HMPREF0424_0382, bla:BLA_0674, gva:HMPREF0424_0921, xpo:XPG1_2741, pas:Pars_2202, gva:HMPREF0424_0305